One subsystem of AGORA2 Escherichia coli KTE108, a genome-scale metabolic model of Escherichia coli KTE108, version 2.01: 22 reactions and 22 genes.

- Acetyl-CoA + Butanoyl-CoA ⇌ 3-Oxohexanoyl-CoA + CoA in the cytosol. acetyl-CoA C-acyltransferase (butanoyl-CoA) (r) (EC 2.3.1.16), encoded by (A1WU_RS03640 or WP_000438729.1 or A1WU_RS18695 or WP_016247437.1 or A1WU_RS04210) or (A1WU_RS04210 or WP_000786548.1 or A1WU_RS18695 or A1WU_RS00630 or WP_000656044.1 or A1WU_RS03640).
- Acetyl-CoA + Hexanoyl-CoA (n-C6:0CoA) ⇌ 3-Oxooctanoyl-CoA + CoA in the cytosol. acetyl-CoA C-acyltransferase (hexanoyl-CoA) (r) (EC 2.3.1.16), encoded by A1WU_RS04210 or A1WU_RS03640 or WP_000438729.1 or A1WU_RS18695 or WP_016247437.1.
- Acetyl-CoA + Octanoyl-CoA (n-C8:0CoA) ⇌ 3-Oxodecanoyl-CoA + CoA in the cytosol. acetyl-CoA C-acyltransferase (octanoyl-CoA) (r) (EC 2.3.1.16), encoded by A1WU_RS04210 or WP_000438729.1 or WP_016247437.1 or A1WU_RS18695 or A1WU_RS03640.
- Acetyl-CoA + Decanoyl-CoA (n-C10:0CoA) ⇌ 3-Oxododecanoyl-CoA + CoA in the cytosol. acetyl-CoA C-acyltransferase (decanoyl-CoA) (r) (EC 2.3.1.16), encoded by A1WU_RS04210 or A1WU_RS03640 or WP_000438729.1 or WP_016247437.1 or A1WU_RS18695.
- Acetyl-CoA + Dodecanoyl-CoA (n-C12:0CoA) ⇌ 3-Oxotetradecanoyl-CoA + CoA in the cytosol. acetyl-CoA C-acyltransferase (dodecanoyl-CoA) (r) (EC 2.3.1.16), encoded by WP_000438729.1 or A1WU_RS18695 or WP_016247437.1 or A1WU_RS03640 or A1WU_RS04210.
- Acetyl-CoA + Tetradecanoyl-CoA (n-C14:0CoA) ⇌ 3-oxopalmitoyl-CoA(4-) + CoA in the cytosol. acetyl-CoA C-acyltransferase (tetradecanoyl-CoA) (r) (EC 2.3.1.16), encoded by A1WU_RS04210 or A1WU_RS03640 or WP_016247437.1 or A1WU_RS18695 or WP_000438729.1.
- H2O + O-Acylcarnitine ⇌ R total + L-Carnitine + H+ in the cytosol. O-Acylcarnitine acylhydrolase, encoded by A1WU_RS12165 or WP_000815435.1.
- L-Carnitine + crotonobetainyl-CoA ⇌ L-Carnitinyl-CoA + crotonobetaine in the cytosol. crotonobetainyl-CoA: carnitine CoA transferase (EC 2.8.3.21), encoded by A1WU_RS15740.
- gamma-butyrobetainyl-CoA + NAD+ ⇌ crotonobetainyl-CoA + H+ + NADH in the cytosol. Butyrobetainyl-CoA conversion to crotonobetainyl-CoA, no gene assigned.
- cis,cis-11,14-eicosadienoyl-CoA + H2O → CoA + Cis,Cis-11,14-Eicosadienoic Acid + H+ in the cytosol. Acylcoa Hydrolase, Cis, Cis-11, 14-Eicosadienoyl Coenzyme A, encoded by A1WU_RS04835 or A1WU_RS13905.
- (13Z,16Z)-Docosadi-13,16-enoyl-CoA + H2O ⇌ CoA + 13,16-Docosadienoic acid + 2 H+ in the cytosol. (13Z,16Z)-Docosadi-13,16-enoyl-CoA hydrolase, encoded by A1WU_RS04835 or A1WU_RS13905.
- H2O + Octanoyl-ACP (n-C8:0ACP) → acyl carrier protein + H+ + octanoate (n-C8:0) in the cytosol. fatty-acyl-ACP hydrolase (EC 3.1.2.21), encoded by A1WU_RS13905 or A1WU_RS04835.
- acyl carrier protein + Acetyl-CoA ⇌ Acetyl-ACP + CoA in the cytosol. Acetyl Coenzyme A Acp Transacylase (EC 2.3.1.38), encoded by A1WU_RS10435 and A1WU_RS10415.
- Decanoyl-ACP (n-C10:0ACP) + H2O ⇌ acyl carrier protein + caprate + H+ in the cytosol. fatty-acyl-ACP hydrolase, encoded by A1WU_RS04835 or A1WU_RS13905.
- acyl carrier protein + Malonyl-CoA ⇌ CoA + Malonyl-[acyl-carrier protein] in the cytosol. Malonyl Coenzyme A-Acp Transacylase (EC 2.3.1.85), encoded by A1WU_RS10430.
- (S)-3-Hydroxyacyl-CoA + NAD+ ⇌ 3-Oxoacyl-CoA + H+ + NADH in the cytosol. (3S)-3-Hydroxyacyl-CoA:NAD+ oxidoreductase, encoded by A1WU_RS03645 or A1WU_RS18690.
- (S)-3-Hydroxybutanoate + 2-Oxoglutarate ⇌ Acetoacetate + (R)-2-Hydroxyglutarate in the cytosol. (S)-3-Hydroxybutanoate:2-oxoglutarate oxidoreductase, encoded by WP_001755493.1.
- clupanodonyl CoA + H2O → clupanodonic acid + CoA + H+ in the cytosol. Palmitoyl Coenzyme A Hydrolase (EC 3.1.2.2), encoded by A1WU_RS04835 or A1WU_RS13905.
- 11Z,14Z,17Z-Eicosatrienoyl Coenzyme A + H2O → 11,14,17-Eicosatrienoic acid + CoA + H+ in the cytosol. Palmitoyl Coenzyme A Hydrolase (EC 3.1.2.2), encoded by A1WU_RS13905 or A1WU_RS04835.
- adrenyl coenzyme A + H2O → adrenic acid + CoA + H+ in the cytosol. Palmitoyl Coenzyme A Hydrolase (EC 3.1.2.2), encoded by A1WU_RS13905 or A1WU_RS04835.
- O2 + Palmitoyl-CoA (n-C16:0CoA) + All-trans-Retinol → Retinyl Palmitate + CoA + H2O in the cytosol. Palmitoyl-CoA:retinol O-acyltransferase, encoded by WP_000086718.1 or A1WU_RS03860.
- H2O + leukotriene C4(2-) ⇌ L-glutamate + Leukotriene D4 in the cytosol. (5-Glutamyl)-Peptide:Amino-Acid 5-Glutamyltransferase Arachidonic Acid Metabolism (EC 3.4.19.14), encoded by WP_000513775.1.

Genes: A1WU_RS03640, WP_000438729.1, A1WU_RS18695, WP_016247437.1, A1WU_RS04210, WP_000786548.1, A1WU_RS00630, WP_000656044.1, A1WU_RS12165, WP_000815435.1, A1WU_RS10435, A1WU_RS10415, A1WU_RS04835, A1WU_RS13905, A1WU_RS15740, A1WU_RS03645, A1WU_RS18690, WP_001755493.1, A1WU_RS10430, WP_000086718.1, A1WU_RS03860, WP_000513775.1

Subsystem: Fatty acid oxidation